Pathway: Metabolic pathways - Chelatococcus sp. CO-6 (part 8 of 9)
KEGG pathway chel01100
Organism: Chelatococcus sp. CO-6 (Prokaryotes > Bacteria > Alphaproteobacteria > Chelatococcus)
Genes are placed on KEGG's reference pathway by orthology. The organism may not use every step.

## Further reactions
* 2-Polyprenyl-6-methoxyphenol <=> 2-Polyprenyl-6-methoxy-1,4-benzoquinone. 2-Polyprenyl-6-methoxyphenol + Oxygen <=> 2-Polyprenyl-6-methoxy-1,4-benzoquinone + H2O (R08773, EC 1.14.13.-). Catalysed by 2-octaprenyl-6-methoxyphenol hydroxylase: AL346_08485, AL346_17440.
* 2-Polyprenyl-6-methoxy-1,4-benzoquinone <=> 2-Polyprenyl-3-methyl-6-methoxy-1,4-benzoquinone. 2-Polyprenyl-6-methoxy-1,4-benzoquinone + S-Adenosyl-L-methionine <=> 2-Polyprenyl-3-methyl-6-methoxy-1,4-benzoquinone + S-Adenosyl-L-homocysteine (R08774). Catalysed by demethylmenaquinone methyltransferase / 2-methoxy-6-polyprenyl-1,4-benzoquinol methylase: AL346_07380.
* Links Ubiquinol and Ubiquinone. 2 Ubiquinol + Oxygen + 4 H+ <=> 2 Ubiquinone + 2 H2O + 4 H+ (R11325, EC 7.1.1.7). Catalysed by cytochrome bd ubiquinol oxidase subunit I: AL346_24050, ubiquinol; cytochrome bd ubiquinol oxidase subunit II: AL346_13185, AL346_24045.
* Carboxynorspermidine <=> Norspermidine. Carboxynorspermidine <=> Norspermidine + CO2 (R09082, EC 4.1.1.96). Catalysed by carboxynorspermidine decarboxylase: AL346_22650.
* meso-2,6-Diaminoheptanedioate <=> UDP-N-acetylmuramoyl-L-alanyl-gamma-D-glutamyl-meso-2,6-diaminopimelate. ATP + UDP-N-acetylmuramoyl-L-alanyl-D-glutamate + meso-2,6-Diaminoheptanedioate <=> ADP + Orthophosphate + UDP-N-acetylmuramoyl-L-alanyl-gamma-D-glutamyl-meso-2,6-diaminopimelate (R02788, EC 6.3.2.13). Catalysed by UDP-N-acetylmuramoyl-L-alanyl-D-glutamate--2,6-diaminopimelate ligase: AL346_01865.
* UDP-N-acetylmuramoyl-L-alanyl-gamma-D-glutamyl-meso-2,6-diaminopimelate <=> UDP-N-acetylmuramoyl-L-alanyl-D-glutamyl-6-carboxy-L-lysyl-D-alanyl-D-alanine. ATP + UDP-N-acetylmuramoyl-L-alanyl-gamma-D-glutamyl-meso-2,6-diaminopimelate + D-Alanyl-D-alanine <=> ADP + Orthophosphate + UDP-N-acetylmuramoyl-L-alanyl-D-glutamyl-6-carboxy-L-lysyl-D-alanyl-D-alanine (R04617, EC 6.3.2.10). Catalysed by UDP-N-acetylmuramoyl-tripeptide--D-alanyl-D-alanine ligase: AL346_01860.
* UDP-N-acetylmuramoyl-L-alanyl-D-glutamyl-6-carboxy-L-lysyl-D-alanyl-D-alanine <=> Undecaprenyl-diphospho-N-acetylmuramoyl-L-alanyl-D-glutamyl-meso-2,6-diaminopimeloyl-D-alanyl-D-alanine. UDP-N-acetylmuramoyl-L-alanyl-D-glutamyl-6-carboxy-L-lysyl-D-alanyl-D-alanine + di-trans,poly-cis-Undecaprenyl phosphate <=> UMP + Undecaprenyl-diphospho-N-acetylmuramoyl-L-alanyl-D-glutamyl-meso-2,6-diaminopimeloyl-D-alanyl-D-alanine (R05630, EC 2.7.8.13). Catalysed by phospho-N-acetylmuramoyl-pentapeptide-transferase: mraY (AL346_01855).
* Undecaprenyl-diphospho-N-acetylmuramoyl-L-alanyl-D-glutamyl-meso-2,6-diaminopimeloyl-D-alanyl-D-alanine <=> Undecaprenyl-diphospho-N-acetylmuramoyl-(N-acetylglucosamine)-L-alanyl-D-glutamyl-meso-2,6-diaminopimeloyl-D-alanyl-D-alanine. Undecaprenyl-diphospho-N-acetylmuramoyl-L-alanyl-D-glutamyl-meso-2,6-diaminopimeloyl-D-alanyl-D-alanine + UDP-N-acetyl-alpha-D-glucosamine <=> Undecaprenyl-diphospho-N-acetylmuramoyl-(N-acetylglucosamine)-L-alanyl-D-glutamyl-meso-2,6-diaminopimeloyl-D-alanyl-D-alanine + UDP (R05032, EC 2.4.1.227). Catalysed by UDP-N-acetylglucosamine--N-acetylmuramyl-(pentapeptide) pyrophosphoryl-undecaprenol N-acetylglucosamine transferase: AL346_01840.
* UDP-glucose <=> D-Glucose 1-phosphate. UDP-glucose + H2O <=> UMP + D-Glucose 1-phosphate (R00287, EC 3.6.1.9). Catalysed by nucleoside triphosphate diphosphatase: AL346_17990.
* Sucrose <=> D-Glucose + D-Fructose. Sucrose + H2O <=> D-Fructose + D-Glucose (R00801, EC 3.2.1.20). Catalysed by alpha-glucosidase: AL346_23275, AL346_23280.
* alpha,alpha-Trehalose <=> D-Glucose. alpha,alpha-Trehalose + H2O <=> 2 D-Glucose (R00010, EC 3.2.1.28). Catalysed by alpha,alpha-trehalase: treA (AL346_17085).
* UDP-glucose <=> alpha,alpha'-Trehalose 6-phosphate. UDP-glucose + alpha-D-Glucose 6-phosphate <=> UDP + alpha,alpha'-Trehalose 6-phosphate (R02737, EC 2.4.1.15). Catalysed by trehalose 6-phosphate synthase: AL346_07030.
* alpha,alpha'-Trehalose 6-phosphate <=> alpha,alpha-Trehalose. alpha,alpha'-Trehalose 6-phosphate + H2O <=> alpha,alpha-Trehalose + Orthophosphate (R02778, EC 3.1.3.12). Catalysed by trehalose 6-phosphate phosphatase: AL346_07040.
* Cellulose <=> Cellodextrin. Cellulose + H2O <=> Cellulose + Cellodextrin (R11307, EC 3.2.1.4). Catalysed by endoglucanase: AL346_22105.
* Cellodextrin <=> Cellobiose (R11308, EC 3.2.1.4). Catalysed by endoglucanase: AL346_22105.
* D-Glucuronolactone <=> D-Glucarate. D-Glucuronolactone + NAD+ + 2 H2O <=> D-Glucarate + NADH + H+ (R02957, EC 1.2.1.3). Catalysed by aldehyde dehydrogenase (NAD+): AL346_20305, AL346_21760, AL346_22440, AL346_22500, AL346_23085.
* 2,5-Dioxopentanoate <=> 2-Oxoglutarate. 2,5-Dioxopentanoate + NAD+ + H2O <=> 2-Oxoglutarate + NADH + H+ (R11768, EC 1.2.1.-). Catalysed by alpha-ketoglutaric semialdehyde dehydrogenase: AL346_20150.
* 2-Dehydro-3-deoxy-L-arabinonate <=> 2,5-Dioxopentanoate. 2-Dehydro-3-deoxy-L-arabinonate <=> 2,5-Dioxopentanoate + H2O (R02278, EC 4.2.1.43). Catalysed by 2-keto-3-deoxy-L-arabinonate dehydratase: AL346_04990.
* L-Arabinonate <=> 2-Dehydro-3-deoxy-L-arabinonate. L-Arabinonate <=> 2-Dehydro-3-deoxy-L-arabinonate + H2O (R02522, EC 4.2.1.25). Catalysed by L-arabonate dehydrase: AL346_06290, AL346_21725.
* O-Succinyl-L-homoserine <=> 2-Oxobutanoate. O-Succinyl-L-homoserine + H2O <=> 2-Oxobutanoate + Succinate + Ammonia (R00999, EC 2.5.1.48). Catalysed by cystathionine gamma-synthase: AL346_09710.
* O-Succinyl-L-homoserine <=> L-Homocysteine. O-Succinyl-L-homoserine + Hydrogen sulfide <=> L-Homocysteine + Succinate (R01288, EC 2.5.1.48). Catalysed by cystathionine gamma-synthase: AL346_09710.
* Indole-3-acetaldehyde <=> Indole-3-acetate. Indole-3-acetaldehyde + NAD+ + H2O <=> Indole-3-acetate + NADH + H+ (R02678, EC 1.2.1.3). Catalysed by aldehyde dehydrogenase (NAD+): AL346_20305, AL346_21760, AL346_22440, AL346_22500, AL346_23085.
* (Indol-3-yl)acetamide <=> Indole-3-acetate. (Indol-3-yl)acetamide + H2O <=> Indole-3-acetate + Ammonia (R03096, EC 3.5.1.4). Catalysed by amidase: AL346_13540, AL346_13635.
* (Indol-3-yl)acetamide <=> 3-Indoleacetonitrile. (Indol-3-yl)acetamide <=> 3-Indoleacetonitrile + H2O (R04020, EC 4.2.1.84). Catalysed by nitrile hydratase subunit alpha: AL346_03505; nitrile hydratase subunit beta: AL346_03500.
* 3-Hydroxyanthranilate <=> Cinnavalininate. 2 3-Hydroxyanthranilate + 4 Oxygen <=> Cinnavalininate + 2 Superoxide + 2 Hydrogen peroxide + 2 H+ (R02670, EC 1.11.1.6). Catalysed by catalase: AL346_16360.
* Nicotinate D-ribonucleotide <=> Nicotinate. Nicotinate D-ribonucleotide + Diphosphate + ADP + Orthophosphate <=> Nicotinate + 5-Phospho-alpha-D-ribose 1-diphosphate + ATP + H2O + H+ (R01724, EC 6.3.4.21). Catalysed by nicotinate phosphoribosyltransferase: AL346_07230.
* Nicotinate <=> Nicotinamide. Nicotinamide + H2O <=> Nicotinate + Ammonia (R01268, EC 3.5.1.19). Catalysed by nicotinamidase/pyrazinamidase: AL346_07220.
* Nicotinate D-ribonucleotide <=> Deamino-NAD+. Deamino-NAD+ + H2O <=> AMP + Nicotinate D-ribonucleotide (R03004, EC 3.6.1.22, 3.6.1.9). Catalysed by NAD+ diphosphatase: AL346_06045; nucleoside triphosphate diphosphatase: AL346_17990.
* Nicotinate D-ribonucleotide <=> Nicotinate D-ribonucleoside. Nicotinate D-ribonucleotide + H2O <=> Nicotinate D-ribonucleoside + Orthophosphate (R03346, EC 3.1.3.5). Catalysed by 5'/3'-nucleotidase: AL346_11375, AL346_19655; 5'-nucleotidase / UDP-sugar diphosphatase: AL346_03415.
* Nicotinate D-ribonucleoside <=> Nicotinate. Nicotinate D-ribonucleoside + Orthophosphate <=> Nicotinate + alpha-D-Ribose 1-phosphate + H+ (R02295, EC 2.4.2.1). Catalysed by purine-nucleoside phosphorylase: AL346_06405.
* NAD+ <=> NADP+. ATP + NAD+ <=> ADP + NADP+ (R00104, EC 2.7.1.23). Catalysed by NAD+ kinase: AL346_00720.
* NAD+ <=> Nicotinamide. NAD+ + Histone N6-acetyl-L-lysine + H2O <=> Nicotinamide + Histone-L-lysine + O-Acetyl-ADP-ribose + H+ (R10633, EC 2.3.1.286). Catalysed by NAD-dependent protein deacetylase/lipoamidase: AL346_18735.
* NAD+ <=> Nicotinamide. NAD+ + Protein N6-acetyl-L-lysine + H2O <=> Nicotinamide + Protein lysine + O-Acetyl-ADP-ribose + H+ (R10634, EC 2.3.1.286). Catalysed by NAD-dependent protein deacetylase/lipoamidase: AL346_18735.
* NAD+ <=> NADP+. NADPH + NAD+ + H+ <=> NADP+ + NADH + H+ (R13176, EC 7.1.1.1). Catalysed by proton-translocating NAD(P)+ transhydrogenase subunit alpha: AL346_03235, AL346_03240; proton-translocating NAD(P)+ transhydrogenase subunit beta: AL346_03230.
* dGDP <=> dGTP. dGTP + Pyruvate <=> dGDP + Phosphoenolpyruvate (R01858, EC 2.7.1.40). Catalysed by pyruvate kinase: AL346_03295.
* dGDP <=> dGMP. ATP + dGMP <=> ADP + dGDP (R02090, EC 2.7.4.8). Catalysed by guanylate kinase: AL346_15010.
* dCDP <=> dCMP. ATP + dCMP <=> ADP + dCDP (R01665, EC 2.7.4.25). Catalysed by CMP/dCMP kinase: AL346_06520.
* 4-Methyl-2-oxopentanoate <=> L-Leucine. L-Leucine + H2O + NAD+ <=> 4-Methyl-2-oxopentanoate + Ammonia + NADH + H+ (R01088, EC 1.4.1.9). Catalysed by leucine dehydrogenase: AL346_02715.
* Links Enzyme N6-(lipoyl)lysine + 4-Methyl-2-oxopentanoate and [Dihydrolipoyllysine-residue (2-methylpropanoyl)transferase] S-(3-methylbutanoyl)dihydrolipoyllysine. 4-Methyl-2-oxopentanoate + Enzyme N6-(lipoyl)lysine <=> [Dihydrolipoyllysine-residue (2-methylpropanoyl)transferase] S-(3-methylbutanoyl)dihydrolipoyllysine + CO2 (R01702, EC 1.2.4.4). Catalysed by 2-oxoisovalerate dehydrogenase E1 component subunit alpha: AL346_02115; 2-oxoisovalerate dehydrogenase E1 component subunit beta: AL346_02120; 2-oxoisovalerate dehydrogenase E1 component: AL346_04700.
* L-Alanine <=> D-Alanine (R00401, EC 5.1.1.1). Catalysed by alanine racemase: alr (AL346_16440).
* Formate <=> CO2. Formate + NAD+ <=> H+ + CO2 + NADH (R00519, EC 1.17.1.9). Catalysed by formate dehydrogenase major subunit: AL346_11935, AL346_14735, AL346_22865; formate dehydrogenase iron-sulfur subunit: AL346_14740, AL346_22860; formate dehydrogenase subunit gamma: AL346_14745; formate dehydrogenase beta subunit: AL346_11940.
* 4-Guanidinobutanamide <=> 4-Guanidinobutanoate. 4-Guanidinobutanamide + H2O <=> 4-Guanidinobutanoate + Ammonia (R03180, EC 3.5.1.4). Catalysed by amidase: AL346_13540, AL346_13635.
* L-Arginine <=> Octopine. Octopine + H2O + Acceptor <=> L-Arginine + Pyruvate + Reduced acceptor (R12707). Catalysed by octopine oxidase subunit A: AL346_05260.
* Indole <=> L-Tryptophan. L-Serine + Indole <=> L-Tryptophan + H2O (R00674, EC 4.2.1.20). Catalysed by tryptophan synthase alpha chain: trpA; tryptophan synthase beta chain: AL346_07855.
* 3-Dehydroshikimate <=> Shikimate. Shikimate + NAD+ <=> 3-Dehydroshikimate + NADH + H+ (R06847, EC 1.1.1.24). Catalysed by quinate/shikimate dehydrogenase (NAD+): AL346_23315.
* Pyridoxal phosphate <=> Pyridoxamine phosphate. Pyridoxamine phosphate + H2O + Oxygen <=> Pyridoxal phosphate + Ammonia + Hydrogen peroxide (R00277, EC 1.4.3.5). Catalysed by pyridoxamine 5'-phosphate oxidase: AL346_13485.
* Pyridoxamine phosphate <=> Pyridoxamine. ATP + Pyridoxamine <=> ADP + Pyridoxamine phosphate (R02493, EC 2.7.1.35). Catalysed by pyridoxine kinase: AL346_01590.
* D-Gluconic acid <=> D-Glucono-1,5-lactone. D-Glucono-1,5-lactone + H2O <=> D-Gluconic acid (R01519, EC 3.1.1.17). Catalysed by gluconolactonase: AL346_18240, AL346_18545, AL346_24110.
* D-Glucono-1,5-lactone <=> beta-D-Glucose. beta-D-Glucose + NAD+ <=> D-Glucono-1,5-lactone + NADH + H+ (R01520, EC 1.1.1.47). Catalysed by glucose 1-dehydrogenase: AL346_18540.
* D-Glucono-1,5-lactone <=> beta-D-Glucose. beta-D-Glucose + NADP+ <=> D-Glucono-1,5-lactone + NADPH + H+ (R01521, EC 1.1.1.47). Catalysed by glucose 1-dehydrogenase: AL346_18540.
* D-Glucono-1,5-lactone <=> D-Glucose. D-Glucose + Ubiquinone <=> D-Glucono-1,5-lactone + Ubiquinol (R06620, EC 1.1.5.2). Catalysed by quinoprotein glucose dehydrogenase: AL346_19480.
* 2-Dehydro-3-deoxy-D-gluconate <=> (4S)-4,6-Dihydroxy-2,5-dioxohexanoate. 2-Dehydro-3-deoxy-D-gluconate + NAD+ <=> (4S)-4,6-Dihydroxy-2,5-dioxohexanoate + NADH + H+ (R01542, EC 1.1.1.127). Catalysed by 2-dehydro-3-deoxy-D-gluconate 5-dehydrogenase: AL346_20365.
* O-Phospho-L-serine <=> L-Cysteine. O-Phospho-L-serine + Hydrogen sulfide <=> L-Cysteine + Orthophosphate (R07274, EC 2.5.1.47). Catalysed by cysteine synthase: AL346_01430, AL346_07355, AL346_11970, AL346_18105.
* Thymine <=> Thymidine. Thymidine + Orthophosphate <=> Thymine + 2-Deoxy-D-ribose 1-phosphate (R01570, EC 2.4.2.4). Catalysed by thymidine phosphorylase: AL346_05915, AL346_10610.
* dTTP <=> dTMP. dTTP + H2O <=> dTMP + Diphosphate (R11323, EC 3.6.1.9, 3.6.1.-). Catalysed by nucleoside triphosphate diphosphatase: AL346_17990; nucleoside triphosphate pyrophosphatase: AL346_07650, AL346_14570.
* Thymidine <=> dTMP. dTMP + H2O <=> Thymidine + Orthophosphate (R01569, EC 3.1.3.5, 3.1.3.89). Catalysed by 5'/3'-nucleotidase: AL346_11375, AL346_19655; 5'-nucleotidase: AL346_00275, AL346_13440; 5'-nucleotidase / UDP-sugar diphosphatase: AL346_03415.
* 7,8-Diaminononanoate <=> 8-Amino-7-(carboxyamino)nonanoate. 7,8-Diaminononanoate + CO2 <=> 8-Amino-7-(carboxyamino)nonanoate (R12933, EC 6.3.3.3). Catalysed by dethiobiotin synthetase: AL346_16285.
* 3-Hydroxypimeloyl-CoA <=> 3-Oxopimeloyl-CoA. 3-Hydroxypimeloyl-CoA + NAD+ <=> 3-Oxopimeloyl-CoA + NADH + H+ (R05305, EC 1.1.1.35). Catalysed by 3-hydroxyacyl-CoA dehydrogenase / enoyl-CoA hydratase / 3-hydroxybutyryl-CoA epimerase: AL346_05740.
* Biotin <=> Biotinyl-5'-AMP. ATP + Biotin <=> Diphosphate + Biotinyl-5'-AMP (R01074, EC 6.3.4.15). Catalysed by BirA family transcriptional regulator, biotin operon repressor / biotin---[acetyl-CoA-carboxylase] ligase: AL346_17640.
* Biotinyl-5'-AMP <=> Holo-[carboxylase]. Biotinyl-5'-AMP + Apo-[carboxylase] <=> AMP + Holo-[carboxylase] (R05145, EC 6.3.4.15). Catalysed by BirA family transcriptional regulator, biotin operon repressor / biotin---[acetyl-CoA-carboxylase] ligase: AL346_17640.
* (S)-Allantoin <=> (R)(-)-Allantoin (R03925, EC 5.1.99.3). Catalysed by allantoin racemase: AL346_23430.
* Allantoate <=> (S)-Ureidoglycine. Allantoate + H2O <=> (S)-Ureidoglycine + Ammonia + CO2 (R02423, EC 3.5.3.9). Catalysed by allantoate deiminase: AL346_08145.
* Urea <=> HCO3-. Urea + 2 H2O <=> HCO3- + 2 Ammonia (R13420, EC 3.5.1.5). Catalysed by urease subunit alpha: ureC (AL346_04345); urease subunit gamma/beta: AL346_04330.
* HCO3- <=> CO2. HCO3- + H+ <=> CO2 + H2O (R10092, EC 4.2.1.1). Catalysed by carbonic anhydrase: AL346_09800, AL346_24155; carbonic anhydrase: AL346_12615.
* alpha-Maltose 1-phosphate <=> Amylose. alpha-Maltose 1-phosphate + Amylose(n) <=> Orthophosphate + Amylose(n+2) (R09994, EC 2.4.99.16). Catalysed by starch synthase (maltosyl-transferring): AL346_23260.
* Starch <=> Dextrin. Starch <=> Dextrin + Maltose (R02112, EC 3.2.1.1). Catalysed by maltose alpha-D-glucosyltransferase / alpha-amylase: AL346_23265.
* Maltodextrin <=> Maltose. Maltodextrin + H2O <=> Maltose (R11262, EC 3.2.1.1). Catalysed by maltose alpha-D-glucosyltransferase / alpha-amylase: AL346_23265.
* Maltose <=> D-Glucose. Maltose + H2O <=> 2 D-Glucose (R00028, EC 3.2.1.20). Catalysed by alpha-glucosidase: AL346_23275, AL346_23280.
* Maltose <=> alpha,alpha-Trehalose (R01557, EC 5.4.99.16). Catalysed by maltose alpha-D-glucosyltransferase / alpha-amylase: AL346_23265.
* Maltose <=> D-Glucose. Amylose + n D-Glucose <=> n Maltose (R05196, EC 2.4.1.25). Catalysed by 4-alpha-glucanotransferase: AL346_23255.
* Tetrahydrobiopterin <=> 4a-Hydroxytetrahydrobiopterin. L-Phenylalanine + Tetrahydrobiopterin + Oxygen <=> L-Tyrosine + 4a-Hydroxytetrahydrobiopterin (R07211, EC 1.14.16.1). Catalysed by phenylalanine-4-hydroxylase: AL346_16480.
* 4a-Hydroxytetrahydrobiopterin <=> Dihydrobiopterin. 4a-Hydroxytetrahydrobiopterin <=> Dihydrobiopterin + H2O (R04734, EC 4.2.1.96). Catalysed by 4a-hydroxytetrahydrobiopterin dehydratase: AL346_08950.
* Tetrahydrobiopterin <=> 7,8-Dihydrobiopterin. Tetrahydrobiopterin + NADP+ <=> 7,8-Dihydrobiopterin + NADPH + H+ (R11765, EC 1.5.1.3). Catalysed by dihydrofolate reductase: AL346_01680.
* Reduced FMN <=> FMN. Reduced FMN + NADP+ <=> FMN + NADPH + H+ (R05706, EC 1.5.1.38). Catalysed by FMN reductase: AL346_15815.
* Reduced FMN <=> Dimethylbenzimidazole. Reduced FMN + Oxygen <=> Dimethylbenzimidazole + D-Erythrose 4-phosphate + H2O (R09083, EC 1.13.11.79). Catalysed by 5,6-dimethylbenzimidazole synthase: AL346_09070.
* Reduced FMN <=> Prenylated FMNH2. Dimethylallyl phosphate + Reduced FMN <=> Prenylated FMNH2 + Orthophosphate (R11225, EC 2.5.1.129). Catalysed by flavin prenyltransferase: AL346_21260.
* 2-Hydroxyhepta-2,4-dienedioate <=> 2,4-Dihydroxyhept-2-enedioate. 2-Hydroxyhepta-2,4-dienedioate + H2O <=> 2,4-Dihydroxyhept-2-enedioate (R06897, EC 4.2.1.-). Catalysed by 2-oxo-hept-3-ene-1,7-dioate hydratase: AL346_10045.
* 2-Oxohept-3-enedioate <=> 2,4-Dihydroxyhept-2-enedioate. 2-Oxohept-3-enedioate + H2O <=> 2,4-Dihydroxyhept-2-enedioate (R04132, EC 4.2.1.-). Catalysed by 2-oxo-hept-3-ene-1,7-dioate hydratase: AL346_10045.
* S-(Hydroxymethyl)glutathione <=> S-Formylglutathione. S-(Hydroxymethyl)glutathione + NAD+ <=> S-Formylglutathione + NADH + H+ (R06983, EC 1.1.1.284). Catalysed by S-(hydroxymethyl)glutathione dehydrogenase / alcohol dehydrogenase: AL346_23785.
* S-Formylglutathione <=> Formate. S-Formylglutathione + H2O <=> Formate + Glutathione (R00527, EC 3.1.2.12). Catalysed by S-formylglutathione hydrolase: AL346_23780.
* D-Galactaro-1,4-lactone <=> 5-Dehydro-4-deoxy-D-glucarate (R10847, EC 5.5.1.27). Catalysed by D-galactarolactone cycloisomerase: AL346_24405.
* 5-Oxoproline <=> L-Glutamate. ATP + 5-Oxoproline + 2 H2O <=> ADP + Orthophosphate + L-Glutamate (R00251, EC 3.5.2.9). Catalysed by 5-oxoprolinase (ATP-hydrolysing): AL346_02370.
* Propanoate <=> Propanoyl-CoA. ATP + Propanoate + CoA <=> AMP + Diphosphate + Propanoyl-CoA (R00925, EC 6.2.1.1, 6.2.1.17). Catalysed by acetyl-CoA synthetase: AL346_08785, AL346_09010; propionyl-CoA synthetase: prpE (AL346_03175).
* Propanoate <=> Propanoyl phosphate. ATP + Propanoate <=> ADP + Propanoyl phosphate (R01353, EC 2.7.2.1). Catalysed by acetate kinase: AL346_10555, AL346_16100, AL346_17235.
* D-Tagatose 6-phosphate <=> D-Tagatose 1,6-bisphosphate. D-Tagatose 6-phosphate + ATP <=> D-Tagatose 1,6-bisphosphate + ADP (R03236, EC 2.7.1.11). Catalysed by 6-phosphofructokinase 2: AL346_17705.
* D-Tagatose 1,6-bisphosphate <=> D-Glyceraldehyde 3-phosphate. D-Tagatose 1,6-bisphosphate <=> Glycerone phosphate + D-Glyceraldehyde 3-phosphate (R01069, EC 4.1.2.40). Catalysed by tagatose 1,6-diphosphate aldolase: AL346_11360.
* D-Tagatose 6-phosphate <=> D-Tagatose 1,6-bisphosphate. CTP + D-Tagatose 6-phosphate <=> CDP + D-Tagatose 1,6-bisphosphate (R03237, EC 2.7.1.11). Catalysed by 6-phosphofructokinase 2: AL346_17705.
* D-Tagatose 6-phosphate <=> D-Tagatose 1,6-bisphosphate. UTP + D-Tagatose 6-phosphate <=> UDP + D-Tagatose 1,6-bisphosphate (R03238, EC 2.7.1.11). Catalysed by 6-phosphofructokinase 2: AL346_17705.
* D-Tagatose 6-phosphate <=> D-Tagatose 1,6-bisphosphate. ITP + D-Tagatose 6-phosphate <=> IDP + D-Tagatose 1,6-bisphosphate (R03239, EC 2.7.1.11). Catalysed by 6-phosphofructokinase 2: AL346_17705.
* myo-Inositol 4-phosphate <=> myo-Inositol. myo-Inositol 4-phosphate + H2O <=> myo-Inositol + Orthophosphate (R01186, EC 3.1.3.25). Catalysed by myo-inositol-1(or 4)-monophosphatase: AL346_03125, AL346_11500, AL346_12875.
* 4-Aminobutyraldehyde <=> 4-Aminobutanoate. 4-Aminobutyraldehyde + NADP+ + H2O <=> 4-Aminobutanoate + NADPH + H+ (R01986, EC 1.2.1.3). Catalysed by aldehyde dehydrogenase (NAD+): AL346_20305, AL346_21760, AL346_22440, AL346_22500, AL346_23085.
* 4-Aminobutyraldehyde <=> 4-Aminobutanoate. 4-Aminobutyraldehyde + NAD+ + H2O <=> 4-Aminobutanoate + NADH + H+ (R02549, EC 1.2.1.3). Catalysed by aldehyde dehydrogenase (NAD+): AL346_20305, AL346_21760, AL346_22440, AL346_22500, AL346_23085.
* Putrescine <=> N-Acetylputrescine. Acetyl-CoA + Putrescine <=> CoA + N-Acetylputrescine (R01154, EC 2.3.1.57). Catalysed by diamine N-acetyltransferase: AL346_03710.
* Carboxyspermidine <=> Spermidine. Carboxyspermidine <=> Spermidine + CO2 (R09081, EC 4.1.1.96). Catalysed by carboxynorspermidine decarboxylase: AL346_22650.
* 3,4-Dihydroxymandelaldehyde <=> 3,4-Dihydroxyphenylethyleneglycol. 3,4-Dihydroxyphenylethyleneglycol + NAD+ <=> 3,4-Dihydroxymandelaldehyde + NADH + H+ (R04880, EC 1.1.1.1). Catalysed by S-(hydroxymethyl)glutathione dehydrogenase / alcohol dehydrogenase: AL346_23785; alcohol dehydrogenase, propanol-preferring: AL346_17220.
* Creatinine <=> Creatine. Creatinine + H2O <=> Creatine (R01884, EC 3.5.2.10). Catalysed by creatinine amidohydrolase: AL346_03745, AL346_09905.
* Creatinine <=> N-Methylhydantoin. Creatinine + H2O <=> N-Methylhydantoin + Ammonia (R02922, EC 3.5.4.21). Catalysed by cytosine/creatinine deaminase: AL346_03770.
* L-Glutamate 5-semialdehyde <=> L-Glutamate. L-Glutamate 5-semialdehyde + NAD+ + H2O <=> L-Glutamate + NADH + H+ (R00245, EC 1.2.1.88). Catalysed by RHH-type transcriptional regulator, proline utilization regulon repressor / proline dehydrogenase / delta 1-pyrroline-5-carboxylate dehydrogenase: AL346_08760.
* 3'-Phosphoadenylyl sulfate <=> Adenylyl sulfate. 3'-Phosphoadenylyl sulfate + H2O <=> Adenylyl sulfate + Orthophosphate (R00508, EC 3.1.3.7). Catalysed by 3'(2'), 5'-bisphosphate nucleotidase: AL346_05605.
* Galactitol <=> D-Tagatose. Galactitol + NAD+ <=> D-Tagatose + NADH + H+ (R02928, EC 1.1.1.16). Catalysed by galactitol 2-dehydrogenase / sorbitol dehydrogenase: AL346_22895.
* Galactitol <=> Galactitol 1-phosphate. Galactitol + Protein N(pi)-phospho-L-histidine <=> Galactitol 1-phosphate + Protein histidine (R05570, EC 2.7.1.200). Catalysed by galactitol PTS system EIIA component: AL346_11460; galactitol PTS system EIIB component: AL346_11455; galactitol PTS system EIIC component: AL346_11465.
* sn-Glycerol 3-phosphate <=> Glycerone phosphate. sn-Glycerol 3-phosphate + NAD+ <=> Glycerone phosphate + NADH + H+ (R00842, EC 1.1.1.94). Catalysed by glycerol-3-phosphate dehydrogenase (NAD(P)+): AL346_08975.
* sn-Glycerol 3-phosphate <=> Glycerone phosphate. sn-Glycerol 3-phosphate + NADP+ <=> Glycerone phosphate + NADPH + H+ (R00844, EC 1.1.1.94). Catalysed by glycerol-3-phosphate dehydrogenase (NAD(P)+): AL346_08975.
* sn-Glycerol 3-phosphate <=> Glycerol. ATP + Glycerol <=> ADP + sn-Glycerol 3-phosphate (R00847, EC 2.7.1.30). Catalysed by glycerol kinase: AL346_08170, AL346_22945.
* sn-Glycerol 3-phosphate <=> Glycerone phosphate. sn-Glycerol 3-phosphate + FAD <=> Glycerone phosphate + FADH2 (R00848, EC 1.1.5.3). Catalysed by glycerol-3-phosphate dehydrogenase: AL346_08175, AL346_22955.
* sn-Glycerol 3-phosphate <=> 1-Acyl-sn-glycerol 3-phosphate. Acyl phosphate + sn-Glycerol 3-phosphate <=> 1-Acyl-sn-glycerol 3-phosphate + Orthophosphate (R12241, EC 2.3.1.275). Catalysed by acyl phosphate:glycerol-3-phosphate acyltransferase: AL346_19925.
* 1,2-Diacyl-sn-glycerol <=> Phosphatidate. ATP + 1,2-Diacyl-sn-glycerol <=> ADP + Phosphatidate (R02240, EC 2.7.1.107). Catalysed by diacylglycerol kinase (ATP): AL346_14465.
* N-Acetyl-D-glucosamine 6-phosphate <=> D-Glucosamine 6-phosphate. N-Acetyl-D-glucosamine 6-phosphate + H2O <=> D-Glucosamine 6-phosphate + Acetate (R02059, EC 3.5.1.25). Catalysed by N-acetylglucosamine-6-phosphate deacetylase: AL346_23155.
* N-Acetyl-D-glucosamine 6-phosphate <=> N-Acetylmuramic acid 6-phosphate. (R)-Lactate + N-Acetyl-D-glucosamine 6-phosphate <=> N-Acetylmuramic acid 6-phosphate + H2O (R08555, EC 4.2.1.126). Catalysed by N-acetylmuramic acid 6-phosphate etherase: AL346_23145.
* 1-Aminocyclopropane-1-carboxylate <=> 2-Oxobutanoate. 1-Aminocyclopropane-1-carboxylate + H2O <=> 2-Oxobutanoate + Ammonia (R00997, EC 3.5.99.7). Catalysed by 1-aminocyclopropane-1-carboxylate deaminase: AL346_06980.
* 5-Dehydro-4-deoxy-D-glucuronate <=> (4S)-4,6-Dihydroxy-2,5-dioxohexanoate (R04383, EC 5.3.1.17). Catalysed by 4-deoxy-L-threo-5-hexosulose-uronate ketol-isomerase: AL346_20360.
* Ethanolamine <=> Acetaldehyde. Ethanolamine <=> Acetaldehyde + Ammonia (R00749, EC 4.3.1.7). Catalysed by ethanolamine ammonia-lyase large subunit: AL346_22980; ethanolamine ammonia-lyase small subunit: AL346_22985.
* CDP-diacylglycerol <=> Phosphatidylglycerophosphate. CDP-diacylglycerol + sn-Glycerol 3-phosphate <=> CMP + Phosphatidylglycerophosphate (R01801, EC 2.7.8.5). Catalysed by CDP-diacylglycerol---glycerol-3-phosphate 3-phosphatidyltransferase: AL346_02505.
* CDP-diacylglycerol + Phosphatidylglycerol <=> Cardiolipin. Phosphatidylglycerol + CDP-diacylglycerol <=> Cardiolipin + CMP (R02030, EC 2.7.8.41). Catalysed by cardiolipin synthase (CMP-forming): AL346_19810.
* Cardiolipin <=> Phosphatidylglycerol. 2 Phosphatidylglycerol <=> Cardiolipin + Glycerol (R07390, EC 2.7.8.-). Catalysed by cardiolipin synthase A/B: AL346_16695.
* D-Glucose 6-phosphate <=> D-Glucose. ATP + D-Glucose <=> ADP + D-Glucose 6-phosphate (R00299, EC 2.7.1.2). Catalysed by glucokinase: AL346_03620.
* D-Glucose 6-phosphate <=> D-Fructose 6-phosphate (R00771, EC 5.3.1.9). Catalysed by glucose-6-phosphate isomerase: AL346_12690.
* D-Glucose 6-phosphate <=> 1D-myo-Inositol 3-phosphate (R07324, EC 5.5.1.4). Catalysed by myo-inositol-1-phosphate synthase: AL346_19420.
* Glutathione <=> Cys-Gly. Glutathione + H2O <=> Cys-Gly + L-Glutamate (R00494, EC 3.4.19.13). Catalysed by gamma-glutamyltranspeptidase / glutathione hydrolase: ggt (AL346_09160), AL346_10385.
* Cys-Gly <=> Glycine + L-Cysteine. Cys-Gly + H2O <=> L-Cysteine + Glycine (R00899, EC 3.4.11.1, 3.4.11.2). Catalysed by leucyl aminopeptidase: AL346_15040, AL346_18980; aminopeptidase N: pepN (AL346_14035).
* Glutathione <=> (5-L-Glutamyl)-L-amino acid. Glutathione + L-Amino acid <=> Cys-Gly + (5-L-Glutamyl)-L-amino acid (R01262, EC 2.3.2.2). Catalysed by gamma-glutamyltranspeptidase / glutathione hydrolase: ggt, AL346_10385.
* Glutathione <=> R-S-Glutathione. RX + Glutathione <=> Halide + R-S-Glutathione (R03522, EC 2.5.1.18). Catalysed by glutathione S-transferase: AL346_01175, AL346_01640, AL346_02410, AL346_06595, AL346_08875, AL346_10135, AL346_10980, AL346_11640, AL346_15385, AL346_18560, AL346_21145.
* R-S-Glutathione <=> R-S-Cysteinylglycine. R-S-Glutathione + H2O <=> R-S-Cysteinylglycine + L-Glutamate (R03916, EC 2.3.2.2). Catalysed by gamma-glutamyltranspeptidase / glutathione hydrolase: ggt, AL346_10385.
* R-S-Cysteinylglycine <=> S-Substituted L-cysteine. R-S-Cysteinylglycine + H2O <=> S-Substituted L-cysteine + Glycine (R04951, EC 3.4.11.1, 3.4.11.2). Catalysed by leucyl aminopeptidase: AL346_15040, AL346_18980; aminopeptidase N: pepN.
* Glutathione disulfide <=> Glutathione. 2 Glutathione + NADP+ <=> Glutathione disulfide + NADPH + H+ (R00115, EC 1.8.1.7). Catalysed by glutathione reductase (NADPH): AL346_14430.
* Glutathione <=> 5-Oxoproline + Cys-Gly. Glutathione <=> Cys-Gly + 5-Oxoproline (R11861, EC 4.3.2.7). Catalysed by glutathione-specific gamma-glutamylcyclotransferase: AL346_09750.
* Glutathione disulfide <=> Glutathione. 2 Glutathione + ROOH <=> Glutathione disulfide + H2O + ROH (R12578, EC 1.11.1.27). Catalysed by glutaredoxin/glutathione-dependent peroxiredoxin: AL346_13145.
* L-Fuculose 1-phosphate <=> Glycerone phosphate. L-Fuculose 1-phosphate <=> Glycerone phosphate + (S)-Lactaldehyde (R02262, EC 4.1.2.17). Catalysed by L-fuculose-phosphate aldolase: AL346_20755.
* L-Fucose <=> L-Fucono-1,5-lactone. L-Fucose + NAD+ <=> L-Fucono-1,5-lactone + NADH + H+ (R08926, EC 1.1.1.122). Catalysed by D-threo-aldose 1-dehydrogenase: AL346_05115, AL346_08390.
* L-Fucono-1,5-lactone <=> L-Fuconate. L-Fucono-1,5-lactone + H2O <=> L-Fuconate (R10689, EC 3.1.1.120). Catalysed by L-fucono-1,5-lactonase: AL346_11910.
* (R)-2,3-Dihydroxypropane-1-sulfonate <=> (2R)-3-Sulfolactate. (R)-2,3-Dihydroxypropane-1-sulfonate + 2 NAD+ + H2O <=> (2R)-3-Sulfolactate + 2 NADH + 2 H+ (R09545, EC 1.1.1.308). Catalysed by sulfopropanediol 3-dehydrogenase: AL346_12475.
* Nitroalkane <=> Nitrite. Ethylnitronate + Oxygen + Reduced FMN <=> Acetaldehyde + Nitrite + FMN + H2O (R00025, EC 1.13.12.16). Catalysed by nitronate monooxygenase: AL346_07445.
* Peptide <=> L-Proline. Peptide + H2O <=> L-Proline + Peptide (R00135, EC 3.4.11.5). Catalysed by proline iminopeptidase: AL346_09610.
* (R)-Malate <=> Pyruvate. (R)-Malate + NAD+ <=> Pyruvate + CO2 + NADH + H+ (R00215, EC 1.1.1.83). Catalysed by tartrate dehydrogenase/decarboxylase / D-malate dehydrogenase: AL346_23080.
* 4-Hydroxy-2-oxoglutarate <=> Glyoxylate. 4-Hydroxy-2-oxoglutarate <=> Pyruvate + Glyoxylate (R00470, EC 4.1.3.42). Catalysed by 2-dehydro-3-deoxyphosphogluconate aldolase / (4S)-4-hydroxy-2-oxoglutarate aldolase: AL346_18730.
* L-Asparagine <=> L-Aspartate. L-Asparagine + H2O <=> L-Aspartate + Ammonia (R00485, EC 3.5.1.1). Catalysed by L-asparaginase / beta-aspartyl-peptidase: AL346_10965.
* Formamide <=> Ammonia. Formamide + H2O <=> Formate + Ammonia (R00524, EC 3.5.1.49). Catalysed by formamidase: AL346_22315.
* L-Asparagine <=> L-Aspartate. ATP + L-Aspartate + L-Glutamine + H2O <=> AMP + Diphosphate + L-Asparagine + L-Glutamate (R00578, EC 6.3.5.4). Catalysed by asparagine synthase (glutamine-hydrolysing): AL346_02010.
